AGORA2 Burkholderia cenocepacia H111: genome-scale metabolic model of Burkholderia cenocepacia H111 (version 2.01)
AGORA2 reconstructs the metabolism of human-associated microbes: drafts from KBase/ModelSEED refined with the DEMETER pipeline (Heinken et al. 2023, PMID 36658342).

The model has 2418 reactions, 2330 metabolites and 2116 genes. Metabolites by compartment: cytosol 1970, extracellular space 180, periplasm 180.

Subsystems (reactions, genes):
- Transport, periplasmatic: 372, 0
- Glycerophospholipid metabolism: 201, 107
- Exchange/demand reaction: 193, 112
- Fatty acid synthesis: 122, 75
- Xenobiotics metabolism: 92, 130
- Nucleotide interconversion: 75, 83
- Arginine and proline metabolism: 52, 113
- Valine, leucine, and isoleucine metabolism: 52, 99
- Cell wall biosynthesis: 37, 57
- Fatty acid oxidation: 34, 63
- Vitamin B12 metabolism: 33, 39
- Reactions with no subsystem: 33, 31
- Pentose phosphate pathway: 32, 42
- Pyruvate metabolism: 31, 103
- Flavonoid, isoflavonoid, and polyphenol metabolism: 31, 41
- Folate metabolism: 30, 46
- Lipopolysaccharide biosynthesis: 30, 33
- Glycolysis/gluconeogenesis: 29, 91
- Glycine, serine, alanine, and threonine metabolism: 29, 92
- Pentose and glucuronate interconversions: 27, 46
- Methionine and cysteine metabolism: 27, 52
- Fructose and mannose metabolism: 27, 51
- Citric acid cycle: 25, 35
- Glyoxylate and dicarboxylate metabolism: 25, 88
- Phenylalanine metabolism: 25, 69
- NAD metabolism: 25, 45
- Tryptophan metabolism: 24, 67
- Lysine metabolism: 24, 48
- Aminosugar metabolism: 22, 39
- Tyrosine metabolism: 21, 101
- Histidine metabolism: 21, 58
- Terpenoid backbone biosynthesis: 21, 20
- Miscellaneous: 19, 78
- Pyrimidine catabolism: 18, 33
- Ubiquinone and other terpenoid-quinone biosynthesis: 18, 17
- Purine catabolism: 18, 43
- Peptide metabolism: 18, 6
- Starch and sucrose metabolism: 17, 22
- Benzoate degradation: 16, 39
- Propanoate metabolism: 16, 59
- Vitamin B6 metabolism: 16, 32
- Glutathione metabolism: 16, 47
- Glutamate metabolism: 16, 22
- Butanoate metabolism: 15, 42
- Sulfur metabolism: 15, 57
- Alanine and aspartate metabolism: 14, 41
- Thiamine metabolism: 14, 19
- Vitamin B2 metabolism: 14, 30
- CoA synthesis: 13, 17
- Inositol phosphate metabolism: 13, 29
- Steroid metabolism: 13, 21
- Galactose metabolism: 13, 20
- Ascorbate and aldarate metabolism: 12, 22
- Purine synthesis: 12, 13
- Aminobenzoate degradation: 11, 22
- N-glycan degradation: 11, 10
- Biotin metabolism: 11, 16
- Beta-alanine metabolism: 10, 44
- Drug metabolism: 10, 7
- Urea cycle: 10, 23
- Sphingolipid metabolism: 10, 6
- Nitrogen metabolism: 10, 11
- Pyrimidine synthesis: 9, 20
- Heme synthesis: 9, 11
- Others: 8, 19
- Methane metabolism: 7, 10
- Glucosinolate biosynthesis: 6, 1
- Cholesterol metabolism: 6, 14
- O-glycan degradation: 6, 3
- Vitamin A metabolism: 6, 31
- Plant polysaccharide degradation: 5, 5
- Nucleotide salvage pathway: 5, 9
- Nucleotide sugar metabolism: 5, 13
- Bile acid synthesis: 5, 31
- Unassigned: 5, 12
- Transport, extracellular: 4, 1
- Atrazine degradation: 4, 4
- Phenylpropanoid biosynthesis: 4, 2
- Squalene and cholesterol synthesis: 4, 7
- Naphthalene degradation: 4, 6
- Dioxin degradation: 3, 1
- Bile acid metabolism: 3, 12
- Geraniol degradation: 3, 16
- Fatty acid biosynthesis: 3, 12
- Taurine and hypotaurine metabolism: 3, 6
- Porphyrin and chlorophyll metabolism: 3, 1
- Selenoamino acid metabolism: 3, 9
- ROS detoxification: 3, 15
- Biosynthesis of 12-, 14- and 16-membered macrolides: 2, 1
- Polycyclic aromatic hydrocarbon degradation: 2, 3
- Chlorocyclohexane and chlorobenzene degradation: 2, 1
- C5-branched dibasic acid metabolism: 2, 6
- Zeatin biosynthesis: 2, 2
- Fluorobenzoate degradation: 2, 4
- Toluene degradation: 2, 13
- Carbon fixation pathways in prokaryotes: 2, 24
- Phosphonate and phosphinate metabolism: 2, 6
- Oxidative phosphorylation: 2, 4
- Cyanoamino acid metabolism: 2, 5
- Nicotine degradation: 2, 3
- Diterpenoid biosynthesis: 2, 3
- tRNA Charging: 2, 3
- Tetrahydrobiopterin metabolism: 2, 4
- Xylene degradation: 2, 2
- Limonene and pinene degradation: 2, 2
- Isoquinoline alkaloid biosynthesis: 2, 5
- Ether lipid metabolism: 1, 1
- Polyketide sugar unit biosynthesis: 1, 1
- Stilbene, coumarine and lignin synthesis: 1, 1
- Caffeine metabolism: 1, 1
- Diphthamide synthesis: 1, 1
- Vitamin C metabolism: 1, 1
- Glycosphingolipid metabolism: 1, 2
- Arachidonic acid metabolism: 1, 1
- Biosynthesis of siderophore group nonribosomal peptides: 1, 6
- Histone phosphorylation: 1, 2
- Primary amine metabolism: 1, 6
- D-Arginine and D-ornithine metabolism: 1, 2
- Oxalate metabolism: 1, 2
- CoA catabolism: 1, 3
- Carbon fixation in photosynthetic organisms: 1, 3